PWY-8279 in an organism or community that the file does not name
Subsystem of CAG-269_sp904419495 (ParkinsonLab/Chicken_microbiome), a genome-scale metabolic model of an organism or community that the file does not name. It holds 75 reactions and 7 genes.

reaction | equation | compartment | EC | gene rule | PMID
Butanoate:CoA ligase (AMP-forming) | ATP + CoA + Butyrate -> PPi + H+ + AMP + Butyryl-CoA | cytosol | 6.2.1.3 | - | -
Palmitate:CoA ligase (AMP-forming) | ATP + CoA + Palmitate -> PPi + H+ + AMP + Palmitoyl-CoA | cytosol | 6.2.1.3 | - | -
FACOAL140(ISO) | ATP + CoA + fa1 -> PPi + AMP + fa1coa | cytosol | 6.2.1.3 | - | -
FACOAL150(anteiso) | ATP + CoA + fa4 -> PPi + AMP + fa4coa | cytosol | 6.2.1.3 | - | -
FACOAL150(ISO) | ATP + CoA + fa3 -> PPi + AMP + fa3coa | cytosol | 6.2.1.3 | - | -
FACOAL160(ISO) | ATP + CoA + fa6 -> PPi + AMP + fa6coa | cytosol | 6.2.1.3 | - | -
FACOAL170(anteiso) | ATP + CoA + fa12 -> PPi + AMP + fa12coa | cytosol | 6.2.1.3 | - | -
FACOAL170(ISO) | ATP + CoA + fa11 -> PPi + AMP + fa11coa | cytosol | 6.2.1.3 | - | -
(3R)-3-Hydroxybutanoyl-[acyl-carrier-protein] hydro-lyase | (R)-3-Hydroxybutanoyl-[acyl-carrier protein] -> H2O + But-2-enoyl-[acyl-carrier protein] | cytosol | 4.2.1.59, 4.2.1.58, 4.2.1.60, 4.2.1.61 | - | -
3-hydroxyacyl-[acyl-carrier-protein] dehydratase (n-C4:0) | (R)-3-Hydroxyacyl-[acyl-carrier protein] <-> H2O + But-2-enoyl-[acyl-carrier protein] | cytosol | 4.2.1.59, 4.2.1.58, 4.2.1.60, 4.2.1.61 | - | -
(3R)-3-Hydroxybutanoyl-[acyl-carrier-protein] hydro-lyase | D-3-Hydroxyhexanoyl-[acp] <-> H2O + (2E)-Hexenoyl-[acp] | cytosol | 2.3.1.85, 2.3.1.86 | k141_111_971_2344 or k141_460_4377_2974 or k141_516_10583_11326 | -
Hexanoyl-[acyl-carrier protein]:oxoacyl- and enoyl-reducing and thioester-hydrolysing) | H+ + NADPH + (2E)-Hexenoyl-[acp] -> NADP + Hexanoyl-ACP | cytosol | 1.3.1.39, 1.3.1.10 | k141_516_10583_11326 or k141_761_5955_6710 | -
hexanoyl-[acyl-carrier protein]:malonyl-[acyl-carrier-protein] C-acyltransferase (decarboxylating) | H+ + Hexanoyl-ACP + Malonyl-acyl-carrierprotein- -> CO2 + 3-oxooctanoyl-acp + ACP | cytosol | 2.3.1.179, 2.3.1.41 | k141_111_971_2344 or k141_460_4377_2974 or k141_516_10583_11326 or k141_516_11448_12674 or k141_516_8510_9448 | -
(3R)-3-Hydroxypalmitoyl-[acyl-carrier-protein] hydro-lyase | R-3-hydroxypalmitoyl-acyl-carrierprotein- <-> H2O + (2E)-Hexadecenoyl-[acp] | cytosol | 2.3.1.85, 2.3.1.86 | k141_111_971_2344 or k141_460_4377_2974 or k141_516_10583_11326 | -
trans hexadecenoyl-[acp] reductase (NADPH, B-specific) | H+ + NADPH + (2E)-Hexadecenoyl-[acp] <-> NADP + Palmitoyl-ACP | cytosol | 1.3.1.39, 1.3.1.10 | k141_761_5955_6710 | -
3-oxoacyl-[acyl-carrier-protein] synthase (n-C18:0) | H+ + Malonyl-acyl-carrierprotein- + Palmitoyl-ACP -> CO2 + ACP + 3-Oxooctadecanoyl-[acyl-carrier protein] | cytosol | 2.3.1.179, 2.3.1.41 | k141_516_11448_12674 | -
(3R)-3-Hydroxybutanoyl-[acyl-carrier-protein] hydro-lyase | (R)-3-Hydroxydecanoyl-[acyl-carrier protein] <-> H2O + (2E)-Decenoyl-[acp] | cytosol | 2.3.1.85, 2.3.1.86 | k141_111_971_2344 or k141_460_4377_2974 or k141_516_10583_11326 | -
(3R)-3-Hydroxybutanoyl-[acyl-carrier-protein] hydro-lyase | (R)-3-Hydroxyoctanoyl-[acyl-carrier protein] -> H2O + (2E)-Octenoyl-[acp] | cytosol | 2.3.1.85, 2.3.1.86 | k141_111_971_2344 or k141_460_4377_2974 or k141_516_10583_11326 | -
Octanoyl-[acyl-carrier protein]:malonyl-CoA C-acyltransferase(decarboxylating, oxoacyl- and enoyl-reducing and thioester-hydrolysing) | H+ + NADPH + (2E)-Octenoyl-[acp] -> NADP + Octanoyl-ACP | cytosol | 1.3.1.39, 1.3.1.10 | k141_516_10583_11326 or k141_761_5955_6710 | -
Octanoyl-[acyl-carrier protein]:malonyl-[acyl-carrier-protein] C-acyltransferase (decarboxylating) | H+ + Octanoyl-ACP + Malonyl-acyl-carrierprotein- -> CO2 + 3-oxodecanoyl-acp + ACP | cytosol | 2.3.1.179, 2.3.1.41 | k141_111_971_2344 or k141_460_4377_2974 or k141_516_10583_11326 or k141_516_11448_12674 or k141_516_8510_9448 | -
fatty-acyl-ACP hydrolase | H2O + Octanoyl-ACP -> H+ + ACP + octanoate | cytosol | 3.1.2.14 | - | -
octanoyl-CoA ligase | ATP + CoA + octanoate -> PPi + H+ + AMP + Octanoyl-CoA | cytosol | 6.2.1.3 | - | -
(3R)-3-Hydroxypalmitoyl-[acyl-carrier-protein] hydro-lyase | HMA <-> H2O + (2E)-Tetradecenoyl-[acp] | cytosol | 2.3.1.85, 2.3.1.86 | k141_111_971_2344 or k141_460_4377_2974 or k141_516_10583_11326 | -
Tetradecanoyl-[acyl-carrier protein]:malonyl-[acyl-carrier-protein] C-acyltransferase (decarboxylating) | H+ + Myristoyl-ACP + Malonyl-acyl-carrierprotein- -> CO2 + 3-oxohexadecanoyl-acp + ACP | cytosol | 2.3.1.179, 2.3.1.41 | k141_111_971_2344 or k141_460_4377_2974 or k141_516_10583_11326 or k141_516_11448_12674 or k141_516_8510_9448 | -
butyryl-[acyl-carrier protein]:malonyl-[acyl-carrier-protein] C-acyltransferase (decarboxylating) | H+ + Butyryl-ACP + Malonyl-acyl-carrierprotein- -> CO2 + 3-Oxohexanoyl-[acp] + ACP | cytosol | 2.3.1.179, 2.3.1.41 | k141_111_971_2344 or k141_460_4377_2974 or k141_516_10583_11326 or k141_516_11448_12674 or k141_516_8510_9448 | -
Decanoyl-[acyl-carrier protein]:malonyl-[acyl-carrier-protein] C-acyltransferase (decarboxylating) | H+ + Decanoyl-ACP + Malonyl-acyl-carrierprotein- -> CO2 + 3-oxododecanoyl-acp + ACP | cytosol | 2.3.1.179, 2.3.1.41 | k141_111_971_2344 or k141_460_4377_2974 or k141_516_10583_11326 or k141_516_11448_12674 or k141_516_8510_9448 | -
Dodecanoyl-[acyl-carrier protein]: malonyl-CoA C-acyltransferase(decarboxylating, oxoacyl- and enoyl-reducing and thioester-hydrolysing) | H+ + NADPH + (2E)-Dodecenoyl-[acp] -> NADP + Dodecanoyl-ACP | cytosol | 1.3.1.39, 1.3.1.10 | k141_516_10583_11326 or k141_761_5955_6710 | -
dodecanoyl-[acyl-carrier-protein]:malonyl-[acyl-carrier-protein] C-acyltransferase (decarboxylating) | H+ + Dodecanoyl-ACP + Malonyl-acyl-carrierprotein- -> CO2 + 3-oxotetradecanoyl-acp + ACP | cytosol | 2.3.1.179, 2.3.1.41 | k141_111_971_2344 or k141_460_4377_2974 or k141_516_10583_11326 or k141_516_11448_12674 or k141_516_8510_9448 | -
Dodecanoyl-[acyl-carrier-protein] hydrolase | H2O + Dodecanoyl-ACP -> H+ + ACP + ddca | cytosol | 3.1.2.21 | k141_171_3402_1183 | -
acyl-coenzyme A ligase | ATP + CoA + ddca -> PPi + H+ + AMP + Lauroyl-CoA | cytosol | 6.2.1.3 | - | -
Acyl-[acyl-carrier protein]:NADP+ oxidoreductase (A-specific) | H+ + NADPH + trans-2,3-Dehydroacyl-[acyl-carrier protein] -> NADP + Acyl-[acyl-carrier protein] | cytosol | 1.3.1.39, 1.3.1.10 | k141_761_5955_6710 | -
(3R)-3-Hydroxypalmitoyl-[acyl-carrier protein] hydro-lyase | R-3-hydroxypalmitoyl-acyl-carrierprotein- <-> H2O + 2-Hexadecenoyl-[acyl-carrier protein] | cytosol | 4.2.1.59, 4.2.1.58, 4.2.1.60, 4.2.1.61 | - | -
3-hydroxyacyl-[acyl-carrier-protein] dehydratase (n-C12:1) | (R)-3-hydroxy-cis-dodec-5-enoyl-[acyl-carrier protein] -> H2O + trans-3-cis-5-dodecenoyl-[acyl-carrier protein] | cytosol | 4.2.1.59, 4.2.1.58, 4.2.1.60, 4.2.1.61 | - | -
3-hydroxyacyl-[acyl-carrier-protein] dehydratase (n-C14:1) | (R)-3-hydroxy-cis-myristol-7-eoyl-[acyl-carrier protein] -> H2O + trans-3-cis-7-myristoleoyl-[acyl-carrier protein] | cytosol | 4.2.1.59, 4.2.1.58, 4.2.1.60, 4.2.1.61 | - | -
3-hydroxyacyl-[acyl-carrier-protein] dehydratase (n-C16:1) | (R)-3-hydroxy-cis-palm-9-eoyl-[acyl-carrier protein] -> H2O + trans-3-cis-9-palmitoleoyl-[acyl-carrier protein] | cytosol | 4.2.1.59, 4.2.1.58, 4.2.1.60, 4.2.1.61 | - | -
3-hydroxyacyl-[acyl-carrier-protein] dehydratase (n-C18:0) | R-3-Hydroxyoctadecanoyl-acyl-carrierprotein- -> H2O + trans-octadec-2-enoyl-[acyl-carrier protein] | cytosol | 4.2.1.59, 4.2.1.58, 4.2.1.60, 4.2.1.61 | - | -
3-hydroxyacyl-[acyl-carrier-protein] dehydratase (n-C18:1) | (R)-3-hydroxy-cis-vacc-11-enoyl-[acyl-carrier protein] -> H2O + trans-3-cis-11-vacceoyl-[acyl-carrier protein] | cytosol | 4.2.1.59, 4.2.1.58, 4.2.1.60, 4.2.1.61 | - | -
3-oxoacyl-[acyl-carrier-protein] synthase (n-C12:1) | H+ + Malonyl-acyl-carrierprotein- + cis-dec-3-enoyl-[acyl-carrier protein] -> CO2 + ACP + 3-oxo-cis-dodec-5-enoyl-[acyl-carrier protein] | cytosol | 2.3.1.179, 2.3.1.41 | k141_516_11448_12674 | -
3-oxoacyl-[acyl-carrier-protein] synthase (n-C14:1) | H+ + Malonyl-acyl-carrierprotein- + cis-dodec-5-enoyl-[acyl-carrier protein] -> CO2 + ACP + 3-oxo-cis-myristol-7-eoyl-[acyl-carrier protein] | cytosol | 2.3.1.179, 2.3.1.41 | k141_516_11448_12674 | -
3-oxoacyl-[acyl-carrier-protein] synthase (n-C16:1) | H+ + Malonyl-acyl-carrierprotein- + Tetradecenoyl-ACP -> CO2 + ACP + 3-oxo-cis-palm-9-eoyl-[acyl-carrier protein] | cytosol | 2.3.1.179, 2.3.1.41 | k141_516_11448_12674 | -
3-oxoacyl-[acyl-carrier-protein] synthase (n-C18:1) | H+ + Malonyl-acyl-carrierprotein- + Hexadecenoyl-ACP -> CO2 + ACP + 3-oxo-cis-vacc-11-enoyl-[acyl-carrier protein] | cytosol | 2.3.1.179, 2.3.1.41 | k141_516_11448_12674 | -
fatty-acyl-ACP hydrolase | H2O + Decanoyl-ACP -> H+ + ACP + Decanoate | cytosol | 3.1.2.14 | - | -
fatty-acid--CoA ligase (decanoate), peroxisomal | ATP + CoA + Decanoate -> PPi + H+ + AMP + Decanoyl-CoA | cytosol | 6.2.1.3 | - | -
fatty-acyl-ACP hydrolase | H2O + Myristoyl-ACP -> H+ + ACP + Myristic acid | cytosol | 3.1.2.14 | - | -
acyl-coenzyme A ligase | ATP + CoA + Myristic acid -> PPi + H+ + AMP + Myristoyl-CoA | cytosol | 6.2.1.3 | - | -
fatty-acid-CoA ligase (decanoate transport via vectoral Co-A coupling) | ATP [cytosol] + CoA [cytosol] + H+ [extracellular space] + Decanoate [extracellular space] -> PPi [cytosol] + 2 H+ [cytosol] + AMP [cytosol] + Decanoyl-CoA [cytosol] | several | 6.2.1.3 | - | -
fatty-acid-CoA ligase (dodecanoate transport via vectoral Co-A coupling) | ATP [cytosol] + CoA [cytosol] + H+ [extracellular space] + ddca [extracellular space] -> PPi [cytosol] + 2 H+ [cytosol] + AMP [cytosol] + Lauroyl-CoA [cytosol] | several | 6.2.1.3 | - | -
fatty-acid-CoA ligase (tetradecanoate transport via vectoral Co-A coupling) | ATP [cytosol] + CoA [cytosol] + H+ [extracellular space] + Myristic acid [extracellular space] -> PPi [cytosol] + 2 H+ [cytosol] + AMP [cytosol] + Myristoyl-CoA [cytosol] | several | 6.2.1.3 | - | -
fatty-acid-CoA ligase (tetradecenoate transport via vectoral Co-A coupling) | ATP [cytosol] + CoA [cytosol] + H+ [extracellular space] + tetradecenoate [extracellular space] -> PPi [cytosol] + H+ [cytosol] + AMP [cytosol] + Tetradecenoyl-CoA [cytosol] | several | 6.2.1.3 | - | -
fatty-acid-CoA ligase (hexadecanoate transport via vectoral Co-A coupling) | ATP [cytosol] + CoA [cytosol] + H+ [extracellular space] + Palmitate [extracellular space] -> PPi [cytosol] + 2 H+ [cytosol] + AMP [cytosol] + Palmitoyl-CoA [cytosol] | several | 6.2.1.3 | - | -
fatty-acid-CoA ligase (hexadecenoate transport via vectoral Co-A coupling) | ATP [cytosol] + CoA [cytosol] + H+ [extracellular space] + hexadecenoate [extracellular space] -> PPi [cytosol] + H+ [cytosol] + AMP [cytosol] + Hexadecenoyl-CoA [cytosol] | several | 6.2.1.3 | - | -
fatty-acid-CoA ligase (octadecanoate transport via vectoral Co-A coupling) | ATP [cytosol] + CoA [cytosol] + H+ [extracellular space] + ocdca [extracellular space] -> PPi [cytosol] + 2 H+ [cytosol] + AMP [cytosol] + strcoa [cytosol] | several | 6.2.1.3 | - | -
fatty-acid-CoA ligase (octadecenoate transport via vectoral Co-A coupling) | ATP [cytosol] + CoA [cytosol] + H+ [extracellular space] + octadecenoate [extracellular space] -> PPi [cytosol] + H+ [cytosol] + AMP [cytosol] + Octadecenoyl-CoA [cytosol] | several | 6.2.1.3 | - | -
fatty-acid-CoA ligase (hexanoate transport via vectoral Co-A coupling) | ATP [cytosol] + CoA [cytosol] + H+ [extracellular space] + Hexanoate [extracellular space] -> PPi [cytosol] + 2 H+ [cytosol] + AMP [cytosol] + Hexanoyl-CoA [cytosol] | several | 6.2.1.3 | - | -
fatty-acid-CoA ligase (octanoate transport via vectoral Co-A coupling) | ATP [cytosol] + CoA [cytosol] + H+ [extracellular space] + octanoate [extracellular space] -> PPi [cytosol] + 2 H+ [cytosol] + AMP [cytosol] + Octanoyl-CoA [cytosol] | several | 6.2.1.3 | - | -
fatty-acid--CoA ligase (octadecynoate) | ATP + CoA + octadecynoate -> PPi + AMP + Octadecynoyl-CoA | cytosol | 6.2.1.3 | - | -
fatty-acyl-ACP hydrolase | H2O + Octadecanoyl-ACP -> H+ + ACP + ocdca | cytosol | 3.1.2.14 | - | -
acyl-coenzyme A ligase | ATP + CoA + ocdca -> PPi + H+ + AMP + strcoa | cytosol | 6.2.1.3 | - | -
fatty-acid--CoA ligase (Iso-C16:1) | ATP + CoA + Fatty acid (Iso-C16:1) <-> PPi + H+ + AMP + Iso-C16:1 CoA | cytosol | 6.2.1.3 | - | -
fatty-acid--CoA ligase (anteiso-C17:1) | ATP + CoA + Fatty acid (Anteiso-C17:1) <-> PPi + H+ + AMP + Anteiso-C17:1 CoA | cytosol | 6.2.1.3 | - | -
fatty-acid--CoA ligase (Iso-C17:1) | ATP + CoA + Fatty acid (Iso-C17:1) <-> PPi + H+ + AMP + Iso-C17:1 CoA | cytosol | 6.2.1.3 | - | -
fatty-acid--CoA ligase (Iso-C14:0) | ATP + CoA + fa1 -> PPi + AMP + Iso-C14:0 CoA | cytosol | 6.2.1.3 | - | -
fatty-acid--CoA ligase (anteiso-C15:0) | ATP + CoA + fa4 -> PPi + AMP + Anteiso-C15:0 CoA | cytosol | 6.2.1.3 | - | -
fatty-acid--CoA ligase (Iso-C15:0) | ATP + CoA + fa3 -> PPi + AMP + Iso-C15:0 CoA | cytosol | 6.2.1.3 | - | -
fatty-acid--CoA ligase (Iso-C16:0) | ATP + CoA + fa6 -> PPi + AMP + Iso-C16:0 CoA | cytosol | 6.2.1.3 | - | -
fatty-acid--CoA ligase (Iso-C17:0) | ATP + CoA + fa11 -> PPi + AMP + Iso-C17:0 CoA | cytosol | 6.2.1.3 | - | -
acyl coa transferase (c18:1(c9)) | ATP + CoA + Oleate -> PPi + H+ + AMP + cis-octadec-9-enoyl-coa | cytosol | 6.2.1.3 | - | -
b-ketoacyl synthetase (Iso-C14:0) | 12 H+ + 8 NADPH + 4 Malonyl-acyl-carrierprotein- + Iso-C6:0 ACP -> 4 H2O + 4 CO2 + 8 NADP + 4 ACP + Iso-C14:0 ACP | cytosol | 2.3.1.179, 2.3.1.41 | k141_516_11448_12674 | -
b-ketoacyl synthetase (Iso-C15:0) | 12 H+ + 8 NADPH + 4 Malonyl-acyl-carrierprotein- + Iso-C7:0 ACP -> 4 H2O + 4 CO2 + 8 NADP + 4 ACP + iso-C15:0 ACP | cytosol | 2.3.1.179, 2.3.1.41 | k141_516_11448_12674 | -
b-ketoacyl synthetase (C15:0) | 15 H+ + 10 NADPH + 5 Malonyl-acyl-carrierprotein- + Fatty Acid (n-C5:0 ACP) -> 5 H2O + 5 CO2 + 10 NADP + 5 ACP + pentadecanoyl-ACP (n-C15:0ACP) | cytosol | 2.3.1.179, 2.3.1.41 | k141_516_11448_12674 | -
b-ketoacyl synthetase (Iso-C16:0) | 15 H+ + 10 NADPH + 5 Malonyl-acyl-carrierprotein- + Iso-C6:0 ACP -> 5 H2O + 5 CO2 + 10 NADP + 5 ACP + Iso-C16:0 ACP | cytosol | 2.3.1.179, 2.3.1.41 | k141_516_11448_12674 | -
b-ketoacyl synthetase (C17:0) | 18 H+ + 12 NADPH + 6 Malonyl-acyl-carrierprotein- + Fatty Acid (n-C5:0 ACP) -> 6 H2O + 6 CO2 + 12 NADP + 6 ACP + heptadecanoyl-ACP (n-C17:0ACP) | cytosol | 2.3.1.179, 2.3.1.41 | k141_516_11448_12674 | -
MALONYL-ACPDECARBOX-RXN | H+ + Malonyl-acyl-carrierprotein- -> CO2 + Acetyl-ACP | cytosol | 2.3.1.179, 2.3.1.41 | k141_516_11448_12674 | -
Acyl-[acyl-carrier-protein]:malonyl-[acyl-carrier-protein] C-acyltransferase (decarboxylating) | H+ + Malonyl-acyl-carrierprotein- + Acetyl-ACP -> CO2 + Acetoacetyl-ACP + ACP | cytosol | 2.3.1.179, 2.3.1.41 | k141_111_971_2344 or k141_460_4377_2974 or k141_516_10583_11326 or k141_516_11448_12674 or k141_516_8510_9448 | -
RXN-9548 | H2O + Stearoyl-[acyl-carrier protein] -> H+ + ACP + ocdca | cytosol | 3.1.2.14 | - | -